Ubiquinone and other terpenoid-quinone biosynthesis in an organism or community that the file does not name
Subsystem of model_bp3 (SystemsBioinformatics/pub-data), a genome-scale metabolic model of an organism or community that the file does not name. It holds 16 reactions and 9 genes.

1. R04993 (2-Demethylmenaquinone+S-Adenosyl-L-methionine<=>Menaquinone+S-Adenosyl-L-homocysteine)
   2-Demethylmenaquinone + S-Adenosyl-L-methionine <-> S-Adenosyl-L-homocysteine + Menaquinone  (C 00001)
   Genes: BP0161

2. R08781 (2-Polyprenyl-3-methyl-5-hydroxy-6-methoxy-1,4-benzoquinone+S-Adenosyl-L-methionine<=>Ubiquinone+S-Adenosyl-L-homocysteine)
   2-Polyprenyl-3-methyl-5-hydroxy-6-methoxy-1,4-benzoquinone + S-Adenosyl-L-methionine <-> Ubiquinone + S-Adenosyl-L-homocysteine  (C 00001)
   Genes: BP0942

3. R08769 (2-Polyprenyl-6-hydroxyphenol+S-Adenosyl-L-methionine<=>2-Polyprenyl-6-methoxyphenol+S-Adenosyl-L-homocysteine)
   2-Polyprenyl-6-hydroxyphenol + S-Adenosyl-L-methionine <-> 2-Polyprenyl-6-methoxyphenol + S-Adenosyl-L-homocysteine  (C 00001)
   Genes: BP0942

4. R04988 (2-Octaprenyl-6-hydroxyphenol+S-Adenosyl-L-methionine<=>2-Octaprenyl-6-methoxyphenol+S-Adenosyl-L-homocysteine)
   S-Adenosyl-L-methionine + 2-Octaprenyl-6-hydroxyphenol <-> S-Adenosyl-L-homocysteine + 2-Octaprenyl-6-methoxyphenol  (C 00001)
   Genes: BP0942

5. R04990 (2-Octaprenyl-6-methoxy-1,4-benzoquinone+S-Adenosyl-L-methionine<=>2-Octaprenyl-3-methyl-6-methoxy-1,4-benzoquinone+S-Adenosyl-L-homocysteine)
   2-Octaprenyl-6-methoxy-1,4-benzoquinone + S-Adenosyl-L-methionine <-> 2-Octaprenyl-3-methyl-6-methoxy-1,4-benzoquinone + S-Adenosyl-L-homocysteine  (C 00001)
   Genes: BP0161

6. R08774 (2-Polyprenyl-6-methoxy-1,4-benzoquinone+S-Adenosyl-L-methionine<=>2-Polyprenyl-3-methyl-6-methoxy-1,4-benzoquinone+S-Adenosyl-L-homocysteine)
   2-Polyprenyl-6-methoxy-1,4-benzoquinone + S-Adenosyl-L-methionine <-> 2-Polyprenyl-3-methyl-6-methoxy-1,4-benzoquinone + S-Adenosyl-L-homocysteine  (C 00001)
   Genes: BP0161

7. R05614 (2-Octaprenyl-3-methyl-5-hydroxy-6-methoxy-1,4-benzoquinone+S-Adenosyl-L-methionine<=>Ubiquinone-8+S-Adenosyl-L-homocysteine)
   2-Octaprenyl-3-methyl-5-hydroxy-6-methoxy-1,4-benzoquinone + S-Adenosyl-L-methionine <-> Ubiquinone-8 + S-Adenosyl-L-homocysteine  (C 00001)
   Genes: BP0942

8. R02175 (2-Hexaprenyl-3-methyl-5-hydroxy-6-methoxy-1,4-benzoquinone+S-Adenosyl-L-methionine<=>Ubiquinone-6+S-Adenosyl-L-homocysteine)
   S-Adenosyl-L-methionine + 2-Hexaprenyl-3-methyl-5-hydroxy-6-methoxy-1,4-benzoquinone <-> S-Adenosyl-L-homocysteine + Ubiquinone-6  (C 00001)
   Genes: BP0942

9. R06859 (2-Phytyl-1,4-naphthoquinone+S-Adenosyl-L-methionine<=>Phylloquinone+S-Adenosyl-L-homocysteine)
   S-Adenosyl-L-methionine + 2-Phytyl-1,4-naphthoquinone <-> Phylloquinone + S-Adenosyl-L-homocysteine  (C 00002)
   Genes: BP0161

10. R04983 (2-Hexaprenyl-6-methoxy-1,4-benzoquinone+S-Adenosyl-L-methionine<=>2-Hexaprenyl-3-methyl-6-methoxy-1,4-benzoquinone+S-Adenosyl-L-homocysteine)
   S-Adenosyl-L-methionine + 2-Hexaprenyl-6-methoxy-1,4-benzoquinone <-> 2-Hexaprenyl-3-methyl-6-methoxy-1,4-benzoquinone + S-Adenosyl-L-homocysteine  (C 00002)
   Genes: BP0161

11. R07235 (S-Adenosyl-L-methionine+3-Demethylubiquinone-9<=>S-Adenosyl-L-homocysteine+Ubiquinone-9)
   S-Adenosyl-L-methionine + 3-Demethylubiquinone-9 <-> Ubiquinone-9 + S-Adenosyl-L-homocysteine  (C 00002)
   Genes: BP0942

12. R00734 (L-Tyrosine+2-Oxoglutarate<=>3-(4-Hydroxyphenyl)pyruvate+L-Glutamate)
   L-Tyrosine + 2-Oxoglutarate <-> L-Glutamate + 3-(4-Hydroxyphenyl)pyruvate  (C 00001)
   Genes: BP1319 or BP2292 or BP2194 or BP2858 or BP3769

13. R02521 (3-(4-Hydroxyphenyl)pyruvate+Oxygen<=>Homogentisate+CO2)
   3-(4-Hydroxyphenyl)pyruvate + Oxygen <-> Homogentisate + CO2  (C 00001)
   Genes: BP3040

14. R04985 (2-Polyprenylphenol+CO2<=>4-Hydroxy-3-polyprenylbenzoate)
   CO2 + 2-Polyprenylphenol <-> 4-Hydroxy-3-polyprenylbenzoate  (C 00001)
   Genes: BP1060

15. R04986 (3-Octaprenyl-4-hydroxybenzoate<=>2-Octaprenylphenol+CO2)
   3-Octaprenyl-4-hydroxybenzoate <-> 2-Octaprenylphenol + CO2  (C 00001)
   Genes: BP1060

16. R05455 (2-Succinylbenzoyl-CoA<=>Spirodilactone+CoA)
   2-Succinylbenzoyl-CoA <-> Spirodilactone + CoA  (C 00001)